mergedModel (LewisLabUCSD/celegans_reconciliation): Cyanoamino acid metabolism
Organism: Caenorhabditis elegans
7 reactions and 10 genes.

1. cyanide conversion to alpha-Aminopropiononitrile (RC01410)
   Acetaldehyde + Ammonium + Hydrogen cyanide <-> H2O + alpha-Aminopropiononitrile  (cytosol)
   Genes: unknown gene
   Note: GENE_LIST:
Equation: [c] : cyan + acald + nh4 = aprop + h2o

2. alpha-Aminopropiononitrile aminohydrolase (RC03542)
   2 H2O + alpha-Aminopropiononitrile <-> Ammonium + L-Alanine  (cytosol)
   Genes: nit-1 [WBGene00014206]
   Note: GENE_LIST: nit-1
Equation: [c] : aprop + (2) h2o = ala-L + nh4

3. L-cysteine hydrogen-sulfide-lyase (adding HCN) (RM03524)
   L-Cysteine + Hydrogen cyanide <-> H+ + Hydrogen sulfide + Beta cyanoalanine  (mitochondrion)
   Genes: cysl-2 [WBGene00010759]
   Note: GENE_LIST: cysl-2
Equation: [m] : cys-L + cyan = h2s + cyanala + h

4. beta cyanoalanine transport to and from mitochondrion (TCM5007)
   Beta cyanoalanine [mitochondrion] <-> Beta cyanoalanine [cytosol]
   Genes: ND
   Note: GENE_LIST:
Equation: cyanala[m] = cyanala[c]

5. (5-Glutamyl)-peptide:amino-acid 5-glutamyltransferase (RC03970)
   H+ + L-Glutamate + Beta cyanoalanine <-> H2O + gamma-Glutamyl-beta-cyanoalanine  (cytosol)
   Genes: C53D5.5 [WBGene00016906] or H14N18.4 [WBGene00019204] or T03D8.6 [WBGene00011393] or T19H12.6 [WBGene00020590] or Y7A9A.1 [WBGene00012416] or Y97E10AR.2 [WBGene00022397]
   Note: GENE_LIST: C53D5.5; H14N18.4; Y97E10AR.2; T03D8.6; T19H12.6; Y7A9A.1
Equation: [c] : cyanala + glu-L + h = gcynala + h2o

6. gamma-glutamyl-beta-cyanoalanine demand (DMN0009)
   gamma-Glutamyl-beta-cyanoalanine ->  (cytosol)
   Genes: NA
   Note: GENE_LIST:
Equation: gcynala[c] =

7. beta cyanoalanine transport to and from cytosol (TCE5007)
   Beta cyanoalanine [extracellular space] <-> Beta cyanoalanine [cytosol]
   Genes: ND
   Note: GENE_LIST:
Equation: cyanala[e] = cyanala[c]

Genes: nit-1, C53D5.5, H14N18.4, T03D8.6, T19H12.6, Y7A9A.1, Y97E10AR.2, cysl-2, NA, ND